# De Novo Triacylglycerol Biosynthesis TG(14:1(9Z)/20:3(5Z,8Z,11Z)/18:3(6Z,9Z,12Z)) (PW136746)

Organism: Mus musculus
Category: Metabolic
Propagated by homology from PW021763

## Description
A triglyceride (TG, triacylglycerol, TAG, or triacylglyceride) is an ester derived from glycerol and three fatty acids. Triglycerides are the main constituents of body fat in humans and other animals, as well as vegetable fat. They are also present in the blood to enable the bidirectional transference of adipose fat and blood glucose from the liver, and are a major component of human skin oils. (Wikipedia) De novo biosynthesis of triglycerides is also known as the phosphatidic acid pathway, and it is mainly associated with the liver and adipose tissue. All membrane-localized enzymes are coloured dark green in the image. First, dihydroxyacetone phosphate (or glycerone phosphate) from glycolysis is used by the cytosolic enzyme glycerol-3-phosphate dehydrogenase [NAD(+)] to synthesize sn-glycerol 3-phosphate. Second, the mitochondrial outer membrane enzyme glycerol-3-phosphate acyltransferase esterifies an acyl-group to the sn-1 position of sn-glycerol 3-phosphate to form 1-acyl-sn-glycerol 3-phosphate (lysophosphatidic acid or LPA). The next three steps are localized to the endoplasmic reticulum membrane. The enzyme 1-acyl-sn-glycerol-3-phosphate acyltransferase converts LPA into phosphatidic acid (1,2-diacyl-sn-glycerol 3-phosphate) by esterifying an acyl-group to the sn-2 position of the glycerol backbone. Next, magnesium-dependent phosphatidate phosphatase catalyzes the conversion of phosphatidic acid into diacylglycerol. Last, the enzyme diacylglycerol O-acyltransferase synthesizes triacylglycerol from diacylglycerol and a fatty acyl-CoA.

## Reactions among these elements
1. Dihydroxyacetone phosphate + NADH => Glycerol 3-phosphate + NAD; enzyme: Glycerol-3-phosphate dehydrogenase [NAD(+)], cytoplasmic (Gpd1)
2. Myristoleoyl-CoA + Glycerol 3-phosphate => Coenzyme A + LysoPA(14:1(9Z)/0:0); enzyme: Glycerol-3-phosphate acyltransferase (Gpam)
3. LysoPA(14:1(9Z)/0:0) + Meadoyl-CoA => Coenzyme A + PA(14:1(9Z)/20:3(5Z,8Z,11Z)); enzyme: 1-Acyl-sn-glycerol-3-phosphate acyltransferase (Agpat2)
4. PA(14:1(9Z)/20:3(5Z,8Z,11Z)) + Water => DG(14:1(9Z)/20:3(5Z,8Z,11Z)/0:0) + Phosphate; enzyme: Phosphatidate phosphatase (Lpin1)
5. DG(14:1(9Z)/20:3(5Z,8Z,11Z)/0:0) + γ-Linolenoyl-CoA => TG(14:1(9Z)/20:3(5Z,8Z,11Z)/18:3(6Z,9Z,12Z)) + Coenzyme A; enzyme: Diacylglycerol O-acyltransferase

## Proteins
Glycerol-3-phosphate dehydrogenase [NAD(+)], cytoplasmic (Gpd1, P13707); Glycerol-3-phosphate dehydrogenase [NAD(+)], cytoplasmic (Gpd1, Q5DTS5); Glycerol-3-phosphate acyltransferase; 1-acyl-sn-glycerol-3-phosphate acyltransferase

## Genes in the diagram
Gpam, Agpat1, Lpin1, Dgat1

## Metabolites
Coenzyme A; DG(14:1(9Z)/20:3(5Z,8Z,11Z)/0:0); Dihydroxyacetone phosphate; Glycerol 3-phosphate; Hydrogen Ion; LysoPA(14:1(9Z)/0:0); Meadoyl-CoA; Myristoleoyl-CoA; NAD; NADH; PA(14:1(9Z)/20:3(5Z,8Z,11Z)); Phosphate; TG(14:1(9Z)/20:3(5Z,8Z,11Z)/18:3(6Z,9Z,12Z)); Water; γ-Linolenoyl-CoA